Isolated in Homo sapiens
Subsystem of blankName (QuantitativeBiology/ai-hackathon-humangem), a genome-scale metabolic model of Homo sapiens. It holds 158 reactions and 524 genes.

1. cocaine benzoylhydrolase, EC 3.1.1.1, 3.1.1.84, 3.1.1.56
   cocaine + H2O => benzoate + ecgonine-methyl ester + H+  (cytosol)
   Genes: CES5A or CES3 or CES2 or CES1
   Rhea 27506; KEGG R06728; MetaNetX MNXR110488

2. cocaine benzoylhydrolase, EC 3.1.1.84
   cocaine + H2O => benzoate + ecgonine-methyl ester + H+  (endoplasmic reticulum)
   Genes: CES2
   Rhea 27506; KEGG R06728; MetaNetX MNXR96850

3. MAR08648, EC 3.1.1.3
   ecgonine-methyl ester + H2O => ecgonine + H+ + methanol  (endoplasmic reticulum)
   Genes: AADAC
   KEGG R06729; MetaNetX MNXR97909

4. MAR01404
   8-peroxy-docosahexaenoate + H+ <=> DHA + O2-  (cytosol)
   Evidence: PMID 10694406
   MetaNetX MNXR103732

5. MAR01403
   7-peroxy-docosahexaenoate + H+ <=> DHA + O2-  (cytosol)
   Evidence: PMID 10694406
   MetaNetX MNXR103728

6. MAR01405
   DHA + O2- => 10-peroxy-docosahexaenoate + H+  (cytosol)
   Evidence: PMID 10694406

7. MAR01415
   10-peroxy-docosahexaenoate + ascorbate + O2 => 14-hydroperoxy-H4-neuroprostane + monodehydroascorbate  (cytosol)
   Evidence: PMID 12088281, 10694406

8. MAR01428
   14-hydroperoxy-H4-neuroprostane + ascorbate <=> 14-hydroxy-E4-neuroprostane + dehydroascorbic acid + H2O  (cytosol)
   Evidence: PMID 12088281, 10694406
   MetaNetX MNXR103747

9. MAR01420
   7-hydroperoxy-H4-neuroprostane + ascorbate <=> 7-hydroxy-E4-neuroprostane + dehydroascorbic acid + H2O  (cytosol)
   Evidence: PMID 10694406, 12088281, 10694406, 12088281
   MetaNetX MNXR103742

10. MAR01421
   7-hydroperoxy-H4-neuroprostane + ascorbate <=> 7-hydroxy-D4-neuroprostane + dehydroascorbic acid + H2O  (cytosol)
   Evidence: PMID 12088281, 10694406
   MetaNetX MNXR103743

11. MAR01422
   10-hydroperoxy-H4-neuroprostane + ascorbate <=> 10-hydroxy-E4-neuroprostane + dehydroascorbic acid + H2O  (cytosol)
   Evidence: PMID 12088281, 10694406
   MetaNetX MNXR103746

12. MAR01423
   10-hydroperoxy-H4-neuroprostane + ascorbate <=> 10-hydroxy-D4-neuroprostane + dehydroascorbic acid + H2O  (cytosol)
   Evidence: PMID 12088281, 10694406
   MetaNetX MNXR103746

13. MAR01424
   11-hydroperoxy-H4-neuroprostane + ascorbate <=> 11-hydroxy-E4-neuroprostane + dehydroascorbic acid + H2O  (cytosol)
   Evidence: PMID 10694406, 12088281, 10694406, 12088281
   MetaNetX MNXR103744

14. MAR01425
   11-hydroperoxy-H4-neuroprostane + ascorbate <=> 11-hydroxy-D4-neuroprostane + dehydroascorbic acid + H2O  (cytosol)
   Evidence: PMID 12088281, 10694406
   MetaNetX MNXR103745

15. MAR01426
   13-hydroperoxy-H4-neuroprostane + ascorbate <=> 13-hydroxy-E4-neuroprostane + dehydroascorbic acid + H2O  (cytosol)
   Evidence: PMID 12088281, 10694406
   MetaNetX MNXR103749

16. MAR01429
   14-hydroperoxy-H4-neuroprostane + ascorbate <=> 14-hydroxy-D4-neuroprostane + dehydroascorbic acid + H2O  (cytosol)
   Evidence: PMID 12088281, 10694406
   MetaNetX MNXR103748

17. MAR01432
   20-hydroperoxy-H4-neuroprostane + ascorbate <=> 20-hydroxy-D4-neuroprostane + dehydroascorbic acid + H2O  (cytosol)
   Evidence: PMID 12088281, 10694406
   MetaNetX MNXR103753

18. MAR01433
   20-hydroperoxy-H4-neuroprostane + ascorbate <=> 20-hydroxy-E4-neuroprostane + dehydroascorbic acid + H2O  (cytosol)
   Evidence: PMID 12088281, 10694406
   MetaNetX MNXR103754

19. [peptide]-glycine,ascorbate:oxygen oxidoreductase (2-hydroxylating), EC 1.14.17.3
   dehydroascorbic acid + H2O + peptidylamidoglycolate <=> ascorbate + O2 + peptidylglycine  (cytosol)
   Genes: PAM
   Rhea 21452; KEGG R03912; MetaNetX MNXR108521

20. MAR01406
   11-peroxy-docosahexaenoate + H+ <=> DHA + O2-  (cytosol)
   Evidence: PMID 10694406
   MetaNetX MNXR103727

21. MAR01407
   14-peroxy-docosahexaenoate + H+ <=> DHA + O2-  (cytosol)
   Evidence: PMID 10694406
   MetaNetX MNXR103729

22. MAR01408
   16-peroxy-docosahexaenoate + H+ <=> DHA + O2-  (cytosol)
   Evidence: PMID 10694406
   MetaNetX MNXR103731

23. MAR01409
   17-peroxy-docosahexaenoate + H+ <=> DHA + O2-  (cytosol)
   Evidence: PMID 10694406
   MetaNetX MNXR103730

24. MAR01410
   2 DHA + 3 O2 => 11-peroxy-docosahexaenoate + 4-hydroperoxy-H4-neuroprostane + H+  (cytosol)
   Evidence: PMID 12088281, 10694406
   MetaNetX MNXR103733

25. MAR01418
   4-hydroperoxy-H4-neuroprostane + 2 H+ <=> 4-hydroxy-D4-neuroprostane + H2O  (cytosol)
   Evidence: PMID 12088281, 10694406
   MetaNetX MNXR103740

26. MAR01419
   4-hydroperoxy-H4-neuroprostane + 2 H+ <=> 4-hydroxy-E4-neuroprostane + H2O  (cytosol)
   Evidence: PMID 12088281, 10694406
   MetaNetX MNXR103741

27. MAR01411
   2 DHA + 3 O2 => 11-peroxy-docosahexaenoate + 7-hydroperoxy-H4-neuroprostane + H+  (cytosol)
   Evidence: PMID 12088281, 10694406
   MetaNetX MNXR103734

28. MAR01412
   2 DHA + 3 O2 => 10-hydroperoxy-H4-neuroprostane + 14-peroxy-docosahexaenoate + H+  (cytosol)
   Evidence: PMID 12088281, 10694406
   MetaNetX MNXR103735

29. MAR01413
   2 DHA + 3 O2 => 11-hydroperoxy-H4-neuroprostane + 7-peroxy-docosahexaenoate + H+  (cytosol)
   Evidence: PMID 12088281, 10694406
   MetaNetX MNXR103736

30. MAR01414
   2 DHA + 3 O2 => 13-hydroperoxy-H4-neuroprostane + 17-peroxy-docosahexaenoate + H+  (cytosol)
   Evidence: PMID 12088281, 10694406
   MetaNetX MNXR103737

31. MAR01427
   13-hydroperoxy-H4-neuroprostane + 2 H+ <=> 13-hydroxy-D4-neuroprostane + H2O  (cytosol)
   Evidence: PMID 12088281, 10694406
   MetaNetX MNXR103750

32. MAR01416
   2 DHA + 3 O2 => 14-peroxy-docosahexaenoate + 17-hydroperoxy-H4-neuroprostane + H+  (cytosol)
   Evidence: PMID 12088281, 10694406
   MetaNetX MNXR103739

33. MAR01430
   17-hydroperoxy-H4-neuroprostane + 2 H+ <=> 17-hydroxy-E4-neuroprostane + H2O  (cytosol)
   Evidence: PMID 12088281, 10694406
   MetaNetX MNXR103751

34. MAR01431
   17-hydroperoxy-H4-neuroprostane + 2 H+ <=> 17-hydroxy-D4-neuroprostane + H2O  (cytosol)
   Evidence: PMID 12088281, 10694406
   MetaNetX MNXR103752

35. MAR01417
   2 DHA + 3 O2 => 16-peroxy-docosahexaenoate + 20-hydroperoxy-H4-neuroprostane + H+  (cytosol)
   Evidence: PMID 12088281, 10694406
   MetaNetX MNXR103738

36. Dextrin 6-alpha-D-glucanohydrolase, EC 3.2.1.3, 3.2.1.10
   dextrin + H2O => dextrin(n-1) + glucose  (cytosol)
   Genes: SI or KANSL3 or SETD5 or EIF4EBP3 or MGAM
   KEGG R01791; MetaNetX MNXR107171

37. Isomaltose 6-alpha-D-glucanohydrolase, EC 3.2.1.10
   H2O + isomaltose => 2 glucose  (extracellular)
   Genes: SI
   Evidence: PMID 17194452
   Rhea 68864; KEGG R01718; MetaNetX MNXR101625, MNXR107140

38. MAR09466, EC 2.7.1.-
   1-deoxy-1-(N6-lysino)-D-fructose + ATP <=> ADP + fructoselysine-3-phosphate + H+  (cytosol)
   Genes: FAM20B or FN3KRP or NOL9 or FN3K or FGGY
   Evidence: PMID 11016445, 11016445
   MetaNetX MNXR103475

39. MAR09467, EC 2.7.1.-
   ADP + fructoseglycine-ketone-3-phosphate + H+ <=> ATP + fructoseglycine  (cytosol)
   Genes: FAM20B or FN3KRP or NOL9 or FN3K or FGGY
   Evidence: PMID 11016445, 11016445
   MetaNetX MNXR103476

40. MAR09468, EC 3.4.24.16
   H2O + neurotensin => neurotensin 1-10 + neurotensin 11-13  (cytosol)
   Genes: NLN
   Evidence: PMID 11284698, 9257187, 8869556
   MetaNetX MNXR103498

41. MAR09469, EC 3.4.24.15
   dynorphin A-(1-8) + H2O => dynorphin A-(1-5) + dynorphin A-(6-8)  (cytosol)
   Genes: THOP1
   Evidence: PMID 11284698, 8373360
   MetaNetX MNXR103499

42. L-iditol:NAD+ 2-oxidoreductase, EC 1.1.1.14
   H+ + L-sorbose + NADH <=> L-iditol + NAD+  (cytosol)
   Genes: SORD
   Evidence: PMID 6870831
   Rhea 10160; KEGG R07145; MetaNetX MNXR103510

43. 2',3'-Cyclic UMP 3'-nucleotidohydrolase, EC 3.1.4.37
   2,3-cyclic-UMP + H2O => 3-UMP + H+  (cytosol)
   Genes: CNP
   Evidence: PMID 12225906, 12225906, 12225906, 12225906
   Rhea 27878; KEGG R03538; MetaNetX MNXR94723

44. MAR09472, EC 3.4.14.9
   H2O + neuromedin B => neuromedin B(1-3) + neuromedin B(4-10)  (cytosol)
   Genes: TPP1
   Evidence: PMID 12038963
   MetaNetX MNXR103645

45. MAR09473, EC 3.4.17.1, 3.4.17.5
   H2O + neuromedin N => leucine + neuromedin N(1-4)  (cytosol)
   Genes: CPA1 or CPA2 or CPA5 or CPA3 or CPA6
   Evidence: PMID 1309362
   MetaNetX MNXR103646

46. MAR09474, EC 2.1.1.6
   hippurate + SAM => H+ + O-methylhippurate + SAH  (cytosol)
   Genes: COMT or LRRC51
   Evidence: PMID 4436409
   MetaNetX MNXR103614

47. MAR09475, EC 3.4.21.35
   2 H2O + somatostatin => alanine + glycine + somatostatin fragment 3-14  (cytosol)
   Genes: KLK1 or KLK2
   Evidence: PMID 9355730

48. Hydrolysis of Alanylalanine
   H2O + D-alanyl-D-alanine <=> 2 alanine  (cytosol)
   Genes: CNDP2 or CNDP1
   Evidence: PMID 6993048, 4652039, 4919261, 20178671, 12473676
   MetaNetX MNXR95674

49. MAR09476, EC 3.4.19.6
   H2O + TRH => 5-oxoproline + histidyl-prolinamide  (cytosol)
   Genes: TRHDE
   Evidence: PMID 10491199

50. MAR09477, EC 3.4.15.1
   H2O + N-acetyl-seryl-aspartyl-lysyl-proline => lysyl-proline + N-acetyl-seryl-aspartate  (cytosol)
   Genes: ACE
   Evidence: PMID 11244003
   MetaNetX MNXR103678

51. MAR09478, EC 3.4.15.-
   beta-casomorphin + H2O => beta-casomorphin (1-6) + isoleucine  (cytosol)
   Genes: ACE2
   Evidence: PMID 10969042, 11815627
   MetaNetX MNXR103492

52. MAR09479, EC 3.4.15.-
   H2O + neocasomorphin => isoleucine + neocasomorphin (1-5)  (cytosol)
   Genes: ACE2
   Evidence: PMID 10969042, 11815627
   MetaNetX MNXR103493

53. MAR09480, EC 3.4.15.-
   apelin-13 + H2O => apelin-(1-12) + phenylalanine  (cytosol)
   Genes: ACE2
   Evidence: PMID 11815627, 10969042, 11384769
   MetaNetX MNXR103494

54. MAR09481, EC 3.4.21.39
   2 H2O + kinetensin => kinetensin 1-7 + leucine + phenylalanine  (cytosol)
   Genes: CMA1
   Evidence: PMID 1800960
   MetaNetX MNXR103643

55. MAR09482, EC 3.4.17.1, 3.4.17.5
   H2O + kinetensin => kinetensin 1-8 + leucine  (cytosol)
   Genes: CPA1 or CPA2 or CPA5 or CPA3 or CPA6
   Evidence: PMID 1800960
   MetaNetX MNXR103644

56. MAR09483, EC 3.4.21.59
   2 H2O + kinetensin => kinetensin 1-3 + kinetensin 4-8 + leucine  (extracellular)
   Genes: TPSD1 or TPSAB1 or TPSB2
   Evidence: PMID 1800960

57. P1,P4-bis(5'-guanosyl)-tetraphosphate guanylylhydrolase, EC 3.6.1.17
   H2O + P1,P4-bis(5-guanosyl)-tetraphosphate => GMP + GTP + 2 H+  (cytosol)
   Genes: NUDT2
   Rhea 22485, 22484; KEGG R01232; MetaNetX MNXR106872

58. [1,4-(N-Acetyl-beta-D-glucosaminyl)]n glycanohydrolase, EC 3.2.1.14
   chitin + H2O => chitin(n-1) + N-acetylglucosamine  (cytosol)
   Genes: MANSC1 or CHI3L1 or CHIT1 or CHIA
   KEGG R01206; MetaNetX MNXR106866, MNXR96717

59. glycoprotein-N-acetyl-D-glucosaminyl-phospho-D-mannose N-acetyl-D-glucosaminylphosphohydrolase, EC 3.1.4.45
   glycoprotein-N-acetyl-D-glucosaminyl-phospho-D-mannose + H2O <=> glycoprotein-phospho-D-mannose + N-acetylglucosamine  (cytosol)
   Genes: NAGPA
   Rhea 24372; KEGG R04373; MetaNetX MNXR108850

60. NAD+:poly(adenosine diphosphate D-ribose)ADP-D-ribosyltransferase, EC 2.4.2.30
   (ADP-D-ribosyl)n+1-acceptor + NAD+ <=> (ADP-D-ribosyl)n-acceptor + H+ + nicotinamide  (cytosol)
   Genes: (TNKS2 and TNKS) or PARP3 or PARP12 or PARP4 or ZC3HAV1 or PARP11 or PARP2 or PARP6 or PARP9 or PARP16 or PARP1 or PARP8 or TIPARP or PARP14 or PARP15 or PARP10
   KEGG R04176; MetaNetX MNXR108710

61. Ubiquitin-C-terminal-thiolester hydrolase, EC 3.1.2.15
   H2O + ubiquitin C terminal thiolester => H+ + thiol + ubiquitin  (cytosol)
   Genes: USP2 or USP28 or USP36 or USP13 or OTUD5 or USP33 or CYLD or USP40 or USP48 or USP14 or USP11 or USP10 or USP31 or USP42 or USP46 or USP5 or USP4 or USP9Y or USP34 or USP35 or USP45 or STAMBP or USP22 or USP9X or USP6 or USP29 or USP26 or USP30 or USP15 or USP37 or USP44 or USP20 or STAMBPL1 or USP8 or USP3 or USP21 or USP12 or USP43 or USP25 or USP16 or USP41P or USP24 or USP1 or USP49 or USP38 or USP47 or USP32 or USP19 or USP18 or USP7 or USP17L2 or USP17L5 or USP17L30 or USP17L26 or USP17L25 or USP17L28 or USP17L29 or USP17L24 or USP17L27 or USP51 or USP17L22 or USP27X
   KEGG R02418; MetaNetX MNXR107493

62. MAR09491, EC 6.3.2.19
   [protein]-L-lysine + ATP + ubiquitin => [protein]-N-ubiquityllysine + AMP + PPi  (cytosol)
   Genes: (RNF40 and RNF20) or (UBA2 and SAE1) or (RNF2 and RING1) or HECW1 or MYCBP2 or MYLIP or UBE3C or RNF216 or UBR7 or RNF14 or UBR2 or UBA6 or RNF19A or NEDD4L or NEDD4 or RNF126 or RAD18 or HLTF or UBE2D1 or CHFR or MKRN2 or UBE2T or UBE2A or UBE2K or ITCH or UBE2D4 or CNOT4 or RNF13 or HACE1 or HUWE1 or BRAP or MUL1 or RNF31 or HECTD1 or MARCHF2 or CDC34 or CCNB1IP1 or RNF125 or MIB1 or MID1 or MGRN1 or STUB1 or UBE2I or HERC1 or UBE2W or UBR5 or CBLL1 or NRF1 or UBE2R2 or NEURL1 or UBE2S or RNF167 or SMURF2 or UBE2D3 or UBE4A or CBL or RNF8 or RNF130 or UBE3A or CBLB or FANCL or BIRC6 or RNF19B or RNF146 or UBE2B or TRIM32 or RBBP6 or WWP1 or HECTD3 or UBR4 or HERC2 or UBE2M or UBE4B or UBA1 or UBE2D2 or TRAF7 or TRIM5 or UBE2G1 or RNF128 or MKRN1 or RNF138 or MDM2 or MARCHF7 or RNF144B or BARD1 or HECW2 or HERC3 or RNF185 or MARCHF9 or UBE2Q2 or CBLC or COP1 or UBR3 or MARCHF4 or UBA3 or MARCHF1 or MARCHF6 or RNF217 or SHPRH or UHRF2 or LRSAM1 or HERC4 or UBE3B or RNF144A or TRIP12 or TRIM11 or SH3RF1 or SH3RF2 or UBE2L6 or TRIM63 or UBE2Z or UBR1 or AMFR or UBE2J2 or UBE2Q1 or SYVN1 or ZSWIM2 or RNF149 or RNF25 or RCHY1 or RNF123 or RNF180 or HECTD2 or MARCHF8 or RAG1 or RNF187 or RFWD3 or UBE2E3 or UBE2E1 or RNF139 or SH3RF3 or MARCHF10 or MARCHF3 or UBE2C or CBLL2 or UBE2O or RNF152 or UBE2U or UBE2N or MKRN3 or ZNRF2 or RNF182 or PJA1 or SIAH2 or RNF41 or UBA7 or UBE2E2 or TTC3 or MARCHF11 or UBE2F or UBE2G2 or PRKN or UBE2L3 or ZNRF1 or UBE2H or NHLRC1 or RNF133 or SIAH1 or TRIM33 or MIB2 or TOPORS or MARCHF5 or WWP2 or SMURF1 or UBE2J1 or DZIP3 or PJA2 or RNF5 or NEURL1B or UBE2QL1 or RNF103 or RNF115 or UHRF1
   KEGG R03876; MetaNetX MNXR108495

63. Peptidylproline cis-trans-isomerase, EC 5.2.1.8
   peptidylproline-(omega=0) <=> peptidylproline-(omega=180)  (cytosol)
   Genes: (PPIE and PPWD1 and PPIL1 and PPIL3) or FKBP4 or FKBP6 or FKBP7 or FKBP1A or FKBP5 or PPIL2 or FKBP3 or PIN4 or FKBP8 or FKBP14 or PPIF or NKTR or FKBP1B or FKBP9 or PIN1 or PPIL4 or FKBP11 or PPIG or FKBP10 or CWC27 or PPIB or PPIC or PPID or PPIH or FKBP2 or PPIA or PPIAL4G or PPIAL4A or PPIAL4C or PPIAL4E
   Rhea 16237; KEGG R04273; MetaNetX MNXR108777

64. Acetyl-CoA:histone acetyltransferase, EC 2.3.1.48
   CoA + H+ + histone-N6-acetyl-L-lysine <=> acetyl-CoA + histone-L-lysine  (cytosol)
   Genes: (CREBBP and NCOA3) or KAT6A or NCOA1 or EP300 or KAT8 or KAT2A or KAT2B or GTF3C4 or HAT1 or CDY2B or ELP3 or CLOCK or KAT7 or KAT6B or CDY1 or CDY1B or KAT5 or CDY2A or OGA
   Rhea 21992; KEGG R03552; MetaNetX MNXR108244

65. Acetyl-CoA:arylamine N-acetyltransferase, EC 2.3.1.5
   acetanilide + CoA <=> acetyl-CoA + aniline  (cytosol)
   Genes: NAT2 or NAT1
   KEGG R02387; MetaNetX MNXR107481

66. Protein-glutamine:amine gamma-glutamyltransferase, EC 2.3.2.13
   [protein]-L-glutamine + alkylamine => [protein]-N5-alkylglutamine + NH4+  (cytosol)
   Genes: TGM1 or TGM5 or F13A1 or TGM3 or F13B or TGM7 or TGM4 or TGM6 or TGM2
   Rhea 43768; KEGG R03983; MetaNetX MNXR108569

67. P1,P3-bis(5'-adenosyl)-triphosphate adenylohydrolase, EC 3.6.1.29
   apppA + H2O => ADP + AMP + 2 H+  (cytosol)
   Genes: FHIT
   Rhea 13894, 13893; KEGG R00187; MetaNetX MNXR96340

68. S-palmitoylprotein hydrolase, EC 3.1.2.22
   H2O + S-palmitoylprotein => [protein]-L-cysteine + H+ + palmitate  (cytosol)
   Genes: PPT1 or PPT2 or EGFL8
   KEGG R08602; MetaNetX MNXR112123

69. DNA-6-O-methylguanine:protein-L-cysteine S-methyltransferase, EC 2.1.1.63
   [protein]-L-cysteine + DNA containing 6-O-methylguanine => [protein]-S-methyl-L-cysteine + DNA containing guanine  (cytosol)
   Genes: MGMT
   Evidence: PMID 34982531
   Rhea 24000; KEGG R04314; MetaNetX MNXR108804

70. S-Adenosyl-L-methionine:protein-L-isoaspartate O-methyltransferase, EC 2.1.1.77
   [protein]-L-isoaspartate-methyl ester + H+ + SAH <=> [protein]-L-isoaspartate + SAM  (cytosol)
   Genes: PCMT1
   Rhea 12705; KEGG R04190; MetaNetX MNXR108722

71. NADPH:ferricytochrome oxidoreductase, EC 1.6.2.4
   2 ferrocytochrome C + H+ + NADP+ <=> 2 ferricytochrome C + NADPH  (cytosol)
   Genes: POR
   KEGG R00106; MetaNetX MNXR106391

72. MAR09502, EC 3.4.21.26
   H2O + oxytocin => glycinamide + H+ + oxytocin 1-8  (cytosol)
   Genes: PREP

73. ATP:rhodopsin phosphotransferase, EC 2.7.11.14
   ATP + rhodopsin => ADP + phosphorhodopsin  (cytosol)
   Genes: GRK7 or GRK1
   Rhea 23356; KEGG R02903; MetaNetX MNXR107815

74. S-Adenosyl-L-methionine:thiopurine S-methyltransferase, EC 2.1.1.67
   6-methylmercaptopurine + H+ + SAH <=> SAM + thiopurine  (cytosol)
   Genes: TPMT
   KEGG R03701; MetaNetX MNXR108354

75. alpha-tubulin:L-tyrosine ligase (ADP-forming), EC 6.3.2.25
   ADP + alpha tubulin + H+ + Pi <=> ATP + detyrosinated alpha-tubulin + tyrosine  (cytosol)
   Genes: TTL or BRPF1
   Rhea 17605; KEGG R04730; MetaNetX MNXR109086

76. Polynucleotide 3'-phosphohydrolase, EC 3.1.3.32
   3-phosphopolynucleotide + H2O => Pi + polynucleotide  (cytosol)
   Genes: PNKP
   Rhea 14113; KEGG R02248; MetaNetX MNXR107405

77. 5'-Phosphopolynucleotide 5'-phosphohydrolase, EC 3.1.3.33
   5-phosphopolynucleotide + H2O => Pi + polynucleotide  (cytosol)
   Genes: RNGTT
   Rhea 67772; KEGG R02249; MetaNetX MNXR107406

78. GTP:mRNA guanylyltransferase, EC 2.7.7.50
   (5)ppPur-mRNA + GTP => G(5)pppR-RNA + PPi  (cytosol)
   Genes: RNGTT
   Rhea 54592; KEGG R03828; MetaNetX MNXR108458

79. S-adenosyl-L-methionine:mRNA (guanine-N7-)-methyltransferase, EC 2.1.1.56
   G(5)pppR-RNA + SAM <=> m7G(5')pppR-RNA + SAH  (cytosol)
   Genes: RNMT
   Rhea 11220; KEGG R03805; MetaNetX MNXR108440

80. S-adenosyl-L-methionine:5-(N7-methyl 5-triphosphoguanosine)-(purine-ribonucleotide)-[mRNA] 2-O-methyltransferase, EC 2.1.1.57
   H+ + m7G(5')pppRm-RNA (mRNA containing a 2'-O-methylpurine cap) + SAH <=> m7G(5')pppR-RNA + SAM  (cytosol)
   Genes: CMTR1
   Rhea 19617; KEGG R03922; MetaNetX MNXR108528

81. S-Adenosyl-L-methionine:mRNA (2'-O-methyladenosine-N6-)-methyltransferase, EC 2.1.1.62
   H+ + m7G(5')pppm6Am (mRNA containing an N6,2'-O-dimethyladenosine cap) + SAH <=> m7G(5')pppAm + SAM  (cytosol)
   Genes: METTL3
   Rhea 22744; KEGG R03788; MetaNetX MNXR108424

82. Tetradecanoyl-CoA:glycylpeptide N-tetradecanoyltransferase, EC 2.3.1.97
   CoA + N-tetradecanoylglycylpeptide <=> glycylpeptide + myristoyl-CoA  (cytosol)
   Genes: NMT1 or NMT2
   Rhea 15521; KEGG R03992; MetaNetX MNXR100268

83. Nomega,Nomega'-dimethyl-L-arginine dimethylamidohydrolase, EC 3.5.3.18
   H2O + NG,NG-dimethyl-L-arginine => citrulline + dimethylamine  (cytosol)
   Genes: DDAH1 or DDAH2
   Rhea 17305; KEGG R02513; MetaNetX MNXR107556

84. N,N,N-trimethylamine,NADPH:oxygen oxidoreductase (N-oxide-forming), EC 1.14.13.8
   NADPH + O2 + trimethylamine => H2O + NADP+ + trimethylamine-N-oxide  (cytosol)
   Genes: FMO3 or FMO1 or FMO4 or FMO2 or FMO5
   Rhea 31979; KEGG R05623; MetaNetX MNXR109720

85. N-Acyl-O-acetylneuraminate O-acetylesterase, EC 3.1.1.53
   H2O + N-acetyl-O-acetylneuraminate => acetate + N-acetylneuraminate  (cytosol)
   Genes: SIAE
   KEGG R01810; MetaNetX MNXR107185

86. tRNA-guanosine34:queuine tRNA-D-ribosyltransferase, EC 2.4.2.29
   guanine + tRNA-queuine <=> queuine + tRNA-guanine  (cytosol)
   Genes: QTRT2 or QTRT1
   Rhea 16633; KEGG R03789; MetaNetX MNXR108425

87. S-Adenosyl-L-methionine:tRNA guanine N2-methyltransferase, EC 2.1.1.214, 2.1.1.215, 2.1.1.216
   H+ + SAH + tRNA containing N2-methylguanine <=> SAM + tRNA-guanine  (cytosol)
   Genes: TRMT11 or TRMT1
   KEGG R00598; MetaNetX MNXR106596

88. S-Adenosyl-L-methionine:tRNA guanine N7-methyltransferase, EC 2.1.1.33
   SAH + tRNA containing N7-methylguanine <=> SAM + tRNA-guanine  (cytosol)
   Genes: METTL1
   Rhea 42708; KEGG R00600; MetaNetX MNXR106598

89. S-adenosyl-L-methionine:tRNA 5-methylaminomethyl-2-thiouridine methyltransferase, EC 2.8.1.-
   H+ + SAH + tRNA containing 5-methylaminomethyl-2-thiouridylate <=> SAM + tRNA containing 5-aminomethyl-2-thiouridine  (cytosol)
   Genes: TRMU
   Rhea 19569; KEGG R00601; MetaNetX MNXR106599

90. Aminoacyl-tRNA aminoacylhydrolase, EC 3.1.1.29
   H2O + N-substituted aminoacyl tRNA => N-substituted amino acid + tRNA  (cytosol)
   Genes: PTRH2 or MRPL58 or PTRH1
   Rhea 54448; KEGG R04238; MetaNetX MNXR108752

91. delta2-isopentenyl-diphosphate:tRNA isopentenyltransferase, EC 2.5.1.75
   dimethylallyl-PP + tRNA => PPi + tRNA containing 6-isopentenyladenosine  (cytosol)
   Genes: TRIT1
   Rhea 26482; KEGG R01122; MetaNetX MNXR106834

92. tRNA-uridine uracilmutase, EC 5.4.99.12
   tRNA-pseudouridine <=> tRNA-uridine  (cytosol)
   Genes: PUS1
   Rhea 54572; KEGG R03020; MetaNetX MNXR107892

93. MAR09525, EC 2.1.1.137
   arsenite + SAM <=> H+ + methylarsonate + SAH  (cytosol)
   Genes: AS3MT
   KEGG R05755; MetaNetX MNXR109811

94. ATP:beta-adrenergic-receptor phosphotransferase, EC 2.7.11.15
   [beta-adrenergic-receptor] + ATP + H+ => ADP + phospho-[beta adrenergic receptor]  (cytosol)
   Genes: GRK3 or GRK2
   Rhea 19429; KEGG R03274; MetaNetX MNXR108067

95. N-Acetylmuramoyl-Ala amidohydrolase, EC 3.5.1.28
   H2O + N-acetylmuramoyl-ala => alanine + N-acetylmuramate  (cytosol)
   Genes: PGLYRP1 or PGLYRP3 or PGLYRP2 or PGLYRP4
   Rhea 31083; KEGG R04112; MetaNetX MNXR108665

96. N4-(beta-N-Acetyl-D-glucosaminyl)-L-asparagine amidohydrolase, EC 3.5.1.26
   H2O + N4-(acetyl-beta-D-glucosaminyl)asparagine => aspartate + H+ + N-acetyl-beta-D-glucosaminylamine  (cytosol)
   Genes: AGA
   Rhea 11545, 11544; KEGG R03421; MetaNetX MNXR108158

97. N-linked-glycopeptide-(N-acetyl-beta-D-glucosaminyl)-L-asparagine amidohydrolase, EC 3.5.1.52
   4-N-(n-acetyl-D-glucosaminyl)-protein + H2O => N-acetyl-beta-D-glucosaminylamine + peptide-L-aspartate  (cytosol)
   Genes: NGLY1
   KEGG R08707; MetaNetX MNXR112221

98. Peptide-L-aspartate,2-oxoglutarate:oxygen oxidoreductase (3-hydroxylating), EC 1.14.11.16
   AKG + O2 + peptide-L-aspartate => CO2 + peptide-3-hydroxy-L-aspartate + succinate  (cytosol)
   Genes: HIF1AN or ASPH
   Rhea 11508; KEGG R04073; MetaNetX MNXR108636

99. Indole-3-acetamide amidohydrolase, EC 3.5.1.4
   (indol-3-yl)acetamide + H2O => H+ + indoleacetate + NH3  (cytosol)
   Genes: FAAH2
   Rhea 34371; KEGG R03096; MetaNetX MNXR95814

100. ATP:[3-methyl-2-oxobutanoate dehydrogenase (lipoamide)] phosphotransferase, EC 2.7.11.4
   3-methyl-2-oxobutanoate-dehydrogenase-phosphate + ADP <=> 3-methyl-2-oxobutanoate-dehydrogenase + ATP + H+  (cytosol)
   Genes: BCKDK
   Rhea 17301; KEGG R03516; MetaNetX MNXR108221

101. sn-Glycero-3-phospho-1-inositol inositolphosphohydrolase, EC 3.1.4.43
   H2O + sn-glycero-3-phospho-1-inositol => glycerol + H+ + inositol-1-phosphate  (cytosol)
   Genes: GDPD2 or ANXA3
   Rhea 14033; KEGG R03331; MetaNetX MNXR108099

102. 1-(sn-glycero-3-phospho)-1D-myo-inositol glycerophosphohydrolase, EC 3.1.4.44
   H2O + sn-glycero-3-phospho-1-inositol => H+ + inositol + sn-glycerol-3-phosphate  (cytosol)
   Genes: GDE1
   Rhea 16501; KEGG R01193; MetaNetX MNXR100414

103. NADH:(quinone-acceptor) oxidoreductase, EC 1.6.5.2, 1.10.99.2
   H+ + NADH + vitamin K <=> NAD+ + reduced vitamin K  (cytosol)
   Genes: NQO2 or NQO1
   KEGG R03643; MetaNetX MNXR108322

104. L-arginyl-tRNA(Arg):protein arginyltransferase, EC 2.3.2.8
   H+ + L-arginyl-protein + tRNA(arg) <=> [protein] + L-arginyl-tRNA(arg)  (cytosol)
   Genes: ATE1
   Rhea 10208; KEGG R03862; MetaNetX MNXR108483

105. L-Glutaminyl-peptide gamma-gluramyltransferase (cyclizing), EC 2.3.2.5
   L-glutaminyl-peptide => 5-oxoprolyl-peptide + NH3  (cytosol)
   Genes: QPCT
   Rhea 23652; KEGG R04058; MetaNetX MNXR108626

106. peptide-L-methionine:thioredoxin-disulfide S-oxidoreductase [L-methionine (S)-S-oxide-forming], EC 1.8.4.11
   H2O + oxidized thioredoxin + peptide-L-methionine <=> peptide-L-methionine-(S)-S-oxide + thioredoxin  (cytosol)
   Genes: MSRA
   Rhea 14217; KEGG R04120; MetaNetX MNXR108671

107. protein-L-lysine:oxygen 6-oxidoreductase (deaminating), EC 1.4.3.13
   H2O + O2 + peptidyl-L-lysyl-peptide => H2O2 + NH4+ + peptidyl-allysyl-peptide  (cytosol)
   Genes: LOX or LOXL2
   Rhea 24544; KEGG R04239; MetaNetX MNXR108753

108. RNA-3'-phosphate:RNA ligase (cyclizing, AMP-forming), EC 6.5.1.4
   ATP + RNA-3-terminal-phosphate => AMP + PPi + RNA-terminal-2,3-cyclic-phosphate  (cytosol)
   Genes: RTCA
   Rhea 23976; KEGG R04274; MetaNetX MNXR108778

109. UDP-N-acetyl-D-glucosamine:lysosomal-enzyme N-acetylglucosaminephosphotransferase, EC 2.7.8.17
   lysosomal-enzyme-D-mannose + UDP-N-acetylglucosamine <=> lysosomal-enzyme-N-acetyl-D-glucosaminyl-phospho-D-mannose + UMP  (cytosol)
   Genes: GNPTAB
   Rhea 13581; KEGG R04291; MetaNetX MNXR108789

110. S-Adenosyl-L-methionine:2-(3-carboxy-3-aminopropyl)-L-histidine methyltransferase, EC 2.1.1.98
   H+ + peptide-2-[3-carboxy-3-(methylammonio)propyl]-L-histidine + SAH <=> peptide-2-(3-carboxy-3-aminopropyl)-L-histidine + SAM  (cytosol)
   Genes: DPH5
   Rhea 36419; KEGG R04481; MetaNetX MNXR108915

111. [methionine synthase]-methylcob(I)alamin,S-adenosylhomocysteine:NADP+ oxidoreductase, EC 1.16.1.8
   2 [methionine synthase]-cob(II)alamin + NADPH + 2 SAM <=> 2 [methionine synthase]-methylcob(I)alamin + H+ + NADP+ + 2 SAH  (cytosol)
   Genes: MTRR
   Rhea 23908; KEGG R05182; MetaNetX MNXR109379

112. Formyl-L-methionyl peptide amidohydrolase, EC 3.5.1.88
   formyl-L-methionyl-peptide + H2O => formate + H+ + methionyl-peptide  (cytosol)
   Genes: PDF
   Rhea 24420; KEGG R05635; MetaNetX MNXR109727

113. diphospho-myo-inositol-polyphosphate diphosphohydrolase, EC 3.6.1.52
   diphospho-myo-inositol-polyphosphate + H2O => H+ + myo-inositol-polyphosphate + Pi  (cytosol)
   Genes: NUDT10 or NUDT4 or NUDT11 or NUDT3
   KEGG R05777; MetaNetX MNXR109829

114. MAR09553, EC 1.14.11.4
   AKG + O2 + procollagen-L-lysine => CO2 + procollagen-5-hydroxy-L-lysine + succinate  (cytosol)
   Genes: PLOD1 or PLOD3 or PLOD2
   MetaNetX MNXR102412

115. GTP:5-hydroxy-L-lysine O-phosphotransferase, EC 2.7.1.81
   GTP + L-hydroxylysine <=> GDP + 5-Phosphonooxy-L-lysine  (cytosol)
   Genes: HYKK
   Rhea 19049; KEGG R03378; MetaNetX MNXR100675

116. (5R)-5-phosphooxy-L-lysine phosphate-lyase (deaminating, EC 4.2.3.134
   H2O + 5-Phosphonooxy-L-lysine => 2-aminoadipate 6-semialdehyde + H+ + NH3 + Pi  (cytosol)
   Genes: PHYKPL
   Rhea 34091; KEGG R10270; MetaNetX MNXR95619

117. acyloxyacyl hydrolase, EC 3.1.1.77
   3-(acyloxy)acyl group of bacterial toxin + 2 H2O => 3-hydroxyacyl group of bacterial toxin + 2 H+ + 2 fatty acid pool  (cytosol)
   Genes: AOAH
   KEGG R05792; MetaNetX MNXR109840

118. beta-D-Glucosyl-2-coumarinate glucohydrolase, EC 3.2.1.21
   cis-beta-D-glucosyl-2-hydroxycinnamate + H2O => cis-2-hydroxycinnamate + glucose + H+  (cytosol)
   Genes: GBA3
   Rhea 31223; KEGG R04998; MetaNetX MNXR96231

119. MAR09556, EC 3.2.1.23
   H2O + lactose-6-phosphate => lactose + Pi  (extracellular)
   Genes: LCT and GLB1L and GLB1 and TMPPE
   Evidence: PMID 3109378
   KEGG R01679; MetaNetX MNXR105332

120. N-acetyl-L-glutamate-5-semialdehyde:NADP+ 5-oxidoreductase (phosphrylating), EC 1.2.1.41
   H+ + N-acetyl-L-glutamate-5-phosphate + NADPH => N-acetyl-L-glutamate 5-semialdehyde + NADP+ + Pi  (mitochondria)
   Genes: ALDH18A1
   Rhea 21588; KEGG R03443; MetaNetX MNXR95530

121. 2-phosphoglycolate phosphohydrolase, EC 3.1.3.18
   2-phosphoglycolate + H2O => glycolate + Pi  (cytosol)
   Genes: PGP
   Rhea 14370, 14369; KEGG R01334; MetaNetX MNXR102543

122. CTP:choline-phosphate cytidylyltransferase, EC 2.7.7.15
   CTP + H+ + N-trimethyl-2-aminoethylphosphonate => CMP-N-trimethyl-2-aminoethylphosphonate + PPi  (cytosol)
   Genes: PCYT1B or PCYT1A
   KEGG R02590; MetaNetX MNXR96880

123. CTP:ethanolamine-phosphate cytidylyltransferase, EC 2.7.7.14
   2-aminoethylphosphonate + CTP + H+ => CMP-2-aminoethylphosphonate + PPi  (cytosol)
   Genes: PCYT2
   Rhea 63448; KEGG R04247; MetaNetX MNXR97953

124. retinyl-palmitate palmitohydrolase
   H2O + retinyl palmitate => H+ + palmitate + retinol  (extracellular)
   Genes: CLPS
   Evidence: PMID 10769148, 8017323
   Rhea 13933; KEGG R02368; MetaNetX MNXR125123

125. MAR09562, EC 1.4.3.6, 1.4.3.21, 1.4.3.22
   N-methylputrescine + O2 => 1-methylpyrrolinium + H+ + H2O2 + NH3  (cytosol)
   Genes: AOC1 or AOC3 or AOC2
   KEGG R04027; MetaNetX MNXR101975

126. Aldehyde:NAD+ oxidoreductase, EC 1.2.1.3
   H2O + NAD+ + perillyl aldehyde => 2 H+ + NADH + perillic acid  (cytosol)
   Genes: ALDH3A2 or ALDH2 or ALDH1B1 or ALDH9A1 or ALDH7A1
   Rhea 31299; KEGG R06366; MetaNetX MNXR103375

127. Aldehyde:NAD+ oxidoreductase, EC 1.2.1.4, 1.2.1.5
   H2O + NAD+ + perillyl aldehyde => 2 H+ + NADH + perillic acid  (mitochondria)
   Genes: ALDH2 or ALDH1B1 or ALDH7A1
   Rhea 31299; KEGG R06366; MetaNetX MNXR103375

128. trans-2-Methyl-5-isopropylhexa-2,5-dienoyl-CoA hydro-lyase, EC 4.2.1.18
   H2O + trans-2-methyl-5-isopropylhexa-2,5-dienoyl-CoA => 3-hydroxy-2,6-dimethyl-5-methylene-heptanoyl-CoA  (mitochondria)
   Genes: AUH
   KEGG R06412; MetaNetX MNXR104660

129. trans-2-Methyl-5-isopropylhexa-2,5-dienoyl-CoA hydro-lyase, EC 5.3.3.-, 5.3.3.8
   H2O + trans-2-methyl-5-isopropylhexa-2,5-dienoyl-CoA => 3-hydroxy-2,6-dimethyl-5-methylene-heptanoyl-CoA  (peroxisome)
   Genes: ECH1 or EHHADH
   KEGG R06412; MetaNetX MNXR104660

130. 3-hydroxy-2,6-dimethyl-5-methylene-heptanoyl-CoA hydro-lyase, EC 4.2.1.18
   cis-2-methyl-5-isopropylhexa-2,5-dienoyl-CoA + H2O => 3-hydroxy-2,6-dimethyl-5-methylene-heptanoyl-CoA  (mitochondria)
   Genes: AUH
   KEGG R06411; MetaNetX MNXR96408

131. 3-hydroxy-2,6-dimethyl-5-methylene-heptanoyl-CoA hydro-lyase
   cis-2-methyl-5-isopropylhexa-2,5-dienoyl-CoA + H2O => 3-hydroxy-2,6-dimethyl-5-methylene-heptanoyl-CoA  (peroxisome)
   Genes: ECH1 or EHHADH
   KEGG R06411; MetaNetX MNXR95038

132. P1,P4-bis(5'-adenosyl)-tetraphosphate adenylohydrolase, EC 3.6.1.17
   H2O + P1,P4-bis(5-adenosyl)-tetraphosphate => AMP + ATP + 2 H+  (cytosol)
   Genes: NUDT2
   Rhea 32039; KEGG R00184; MetaNetX MNXR95857

133. (5-glutamyl)-peptide:amino-acid 5-glutamyltransferase, EC 2.3.2.2
   gamma-glutamyl-beta-cyanoalanine + H2O => glutamate + H+ + L-3-cyanoalanine  (extracellular)
   Genes: GGT5 or GGT1 or GGTLC2 or GGT7 or GGT6 or GGTLC3
   Evidence: PMID 1968061
   KEGG R03970; MetaNetX MNXR105361

134. gamma-glutamyl-beta-aminopropiononitrile amidohydrolase, EC 2.3.2.2
   glutamate + 2 H+ + L-3-cyanoalanine => CO2 + gamma-glutamyl-3-aminopropiononitrile + H2O  (extracellular)
   Genes: GGT5 or GGT1 or GGTLC2 or GGT7 or GGT6 or GGTLC3
   Evidence: PMID 1968061
   KEGG R03971; MetaNetX MNXR105362, MNXR108560

135. MAR09573, EC 2.4.1.17
   4-hydroxy-all-trans-retinyl-acetate + UDP-glucuronate => H+ + rac-4-hydroxy-4-O-(beta-D-glucuronide)-all-trans-retinyl-acetate + UDP  (cytosol)
   Genes: UGT2B10 or UGT2A3 or UGT2B28 or UGT3A1 or UGT2B4 or UGT1A6 or UGT3A2 or UGT2B7 or UGT2A1 or UGT2B15 or UGT2B17 or UGT2B11 or UGT1A5 or UGT1A9 or UGT1A1 or UGT1A8 or UGT1A10 or UGT1A3 or UGT1A7 or UGT1A4
   Evidence: PMID 10702251

136. MAR09574, EC 2.4.1.17
   4-hydroxy-all-trans-retinyl-acetate + UDP-glucuronate => H+ + rac-4-hydroxy-4-O-(beta-D-glucuronide)-all-trans-retinyl-acetate + UDP  (endoplasmic reticulum)
   Genes: UGT2B10 or UGT2A3 or UGT2B28 or UGT3A1 or UGT2B4 or UGT1A6 or UGT3A2 or UGT2B7 or UGT2A1 or UGT2B15 or UGT2B17 or UGT2B11 or UGT1A5 or UGT1A9 or UGT1A1 or UGT1A8 or UGT1A10 or UGT1A3 or UGT1A7 or UGT1A4
   Evidence: PMID 10702251
   MetaNetX MNXR103626

137. 5-methyltetrahydropteroyltri-L-glutamate:L-selenohomocysteine Se-methyltransferase, EC 2.1.1.13
   5-methyltetrahydropteroyltri-L-glutamate + selenohomocysteine => selenomethionine + tetrahydropteroyltri-L-glutamate  (cytosol)
   Genes: MTR
   Rhea 45016; KEGG R09365; MetaNetX MNXR112794

138. Formation of Alanylalanine, EC 6.3.2.4
   ATP + 2 D-alanine => ADP + H+ + Pi + D-alanyl-D-alanine  (cytosol)
   Rhea 11225, 11224; KEGG R01150; MetaNetX MNXR95678

139. glutathione:insulin oxidoreductase, EC 5.3.4.1
   2 GSH + insulin-(SS) => GSSG + Insulin-(SH)2  (cytosol)
   Genes: PDIA5 or PDIA6 or PDIA4 or TMX3 or PDIA3 or P4HB
   KEGG R02824

140. MAR20009, EC 1.1.1.328, 1.11.1.1, 1.6.5.2
   H+ + NADH + 1,4-benzoquinone => NAD+ + hydroquinone  (nucleus)
   Genes: ADH4
   Rhea 60660; MetaNetX MNXR133773

141. MAR20010, EC 1.1.1.328, 1.11.1.1, 1.6.5.2
   H+ + NADH + 1,4-benzoquinone => NAD+ + hydroquinone  (cytosol)
   Genes: ADH4
   Rhea 60660; MetaNetX MNXR133773

142. MAR20013, EC 1.1.99.24
   AKG + (S)-3-hydroxybutanoate => acetoacetate + (R)-2-hydroxyglutarate  (mitochondria)
   Genes: ADHFE1
   Rhea 23048; KEGG R03225; MetaNetX MNXR108031

143. MAR20044, EC 1.1.1.284
   hydroxymethylglutathione + NADP+ => formylglutathione + H+ + NADPH  (cytosol)
   Genes: ADH5
   Rhea 19981; KEGG R07140; MetaNetX MNXR110840

144. MAR20099, EC 3.1.1.106
   H2O + 2-O-acetyl-ADP-D-ribose => H+ + acetate + ADP-ribose  (nucleus)
   Genes: MACROD2 or MACROD1 or OARD1
   Rhea 57060; KEGG R12391; MetaNetX MNXR123366

145. MAR20100
   H2O + alpha-NAD(+) => H+ + ADP-ribose + nicotinamide  (nucleus)
   Genes: MACROD2 or MACROD1 or OARD1
   Rhea 68792

146. MAR20101, EC 3.1.1.106
   H2O + 3-O-acetyl-ADP-D-ribose => H+ + acetate + ADP-ribose  (nucleus)
   Genes: MACROD1
   Rhea 59244; KEGG R12390; MetaNetX MNXR163813

147. MAR20102
   2-Trans,6-Trans,10-Trans-Geranylgeranyl Diphosphate + menadiol => PPi + menaquinol-4  (cytosol)
   Genes: UBIAD1
   Rhea 74083

148. MAR20103
   2-Trans,6-Trans,10-Trans-Geranylgeranyl Diphosphate + menadiol => PPi + menaquinol-4  (endoplasmic reticulum)
   Genes: UBIAD1
   Rhea 74083

149. MAR20104
   2-Trans,6-Trans,10-Trans-Geranylgeranyl Diphosphate + menadiol => menaquinol-4 + PPi  (Golgi apparatus)
   Genes: UBIAD1
   Rhea 74083

150. MAR20105
   2-Trans,6-Trans,10-Trans-Geranylgeranyl Diphosphate + menadiol => PPi + menaquinol-4  (nucleus)
   Genes: UBIAD1
   Rhea 74083

151. ATP:phosphorylase-b phosphotransferase, EC 2.7.11.19
   2 [phosphorylase B] + 4 ATP => [phosphorylase A] + 4 ADP  (cytosol)
   Genes: (PHKA1 and PHKB and PHKG1) or PHKA2 or CALM2 or PHKG2 or CALM3 or CALM1
   KEGG R00076; MetaNetX MNXR106377

152. [Phosphorylase a] phosphohydrolase, EC 3.1.3.17
   [phosphorylase A] + 4 H2O => 2 [phosphorylase B] + 4 H+ + 4 Pi  (cytosol)
   KEGG R00077; MetaNetX MNXR106378

153. ATP:myosin-light-chain O-phosphotransferase, EC 2.7.11.18
   MAM00190c + ATP => [myosin light chain]-phosphate + ADP  (cytosol)
   Genes: MYLK or MYLK2 or MYLK3 or MYLK4
   Rhea 22004; KEGG R03150; MetaNetX MNXR107985

154. [Myosin-light-chain]-phosphate phosphohydrolase, EC 3.1.3.53
   [myosin light chain]-phosphate + H2O => MAM00190c + H+ + Pi  (cytosol)
   Rhea 12849; KEGG R03151; MetaNetX MNXR107986

155. [Pyruvate dehydrogenase (lipoamide)]-phosphate phosphohydrolase, EC 3.1.3.43
   [pyruvate dehydrogenase (acetyl transferring)]-phosphate + H2O => [pyruvate dehydrogenase (acetyl transferring)] + Pi  (cytosol)
   Genes: PDP1 or PDP2
   Rhea 12669; KEGG R03450; MetaNetX MNXR108180

156. ATP:[pyruvate dehydrogenase (lipoamide)] phosphotransferase, EC 2.7.11.2
   [pyruvate dehydrogenase (acetyl transferring)] + ATP => [pyruvate dehydrogenase (acetyl transferring)]-phosphate + ADP + H+  (cytosol)
   Genes: PDK4 or PDK2 or PDK3 or PDK1
   Rhea 23052; KEGG R03449; MetaNetX MNXR108179

157. Vitamin K:oxidized-dithiothreitol oxidoreductase, EC 1.1.4.1
   H2O + oxidized dithiothreitol + vitamin K => dithiothreitol + vitamin K epoxide  (cytosol)
   Genes: VKORC1
   KEGG R03645; MetaNetX MNXR108323

158. MAR09540, EC 4.4.1.16
   dithiothreitol + selenocysteine => alanine + H+ + oxidized dithiothreitol + selenide  (cytosol)
   Genes: SCLY
   MetaNetX MNXR104311